Threonine and Lysine Metabolism in Zymomonas mobilis subsp. mobilis ZM4 = ATCC 31821
Subsystem of Zm_model_april_29_anaerobic_GF_2026 (nnguyen3/Zmobilis-OptKnock), a genome-scale metabolic model of Zymomonas mobilis subsp. mobilis ZM4 = ATCC 31821. It holds 19 reactions and 28 genes.

1. Succinyl-diaminopimelate desuccinylase (SDPDS), EC 3.5.1.18
   N-Succinyl-LL-2,6-diaminoheptanedioate + H2O => LL-2,6-Diaminoheptanedioate + Succinate  (cytosol)
   Genes: ZMO1_ZMO1632 or ZMO1_ZMO0312

2. Diaminopimelate epimerase (DAPE), EC 5.1.1.7
   LL-2,6-Diaminoheptanedioate <=> Meso-2,6-Diaminoheptanedioate  (cytosol)
   Genes: ZMO1_ZMO1072

3. Diaminopimelate decarboxylase (DAPDC), EC 4.1.1.20
   H+ + Meso-2,6-Diaminoheptanedioate => L-Lysine + CO2  (cytosol)
   Genes: ZMO1_ZMO1768

4. Lysine decarboxylase (LYSDC), EC 4.1.1.18
   H+ + L-Lysine => 1,5-Diaminopentane + CO2  (cytosol)
   Genes: ZMO1_ZMO1020

5. Homoserine kinase (HSK), EC 2.7.1.39
   L-Homoserine + ATP => H+ + ADP + O-Phospho-L-homoserine  (cytosol)
   Genes: ZMO1_ZMO1600

6. Threonine synthase (THRS), EC 4.2.3.1
   H2O + O-Phospho-L-homoserine => L-Threonine + Phosphate  (cytosol)
   Genes: ZMO1_ZMO1891

7. Threonine aldolase (THRA), EC 4.1.2.48, 4.1.2.5
   L-Threonine => Glycine + Acetaldehyde  (cytosol)
   Genes: ZMO1_ZMO1201 or ZMO1_ZMO1347

8. Succinyldiaminopimelate transaminase (SDPTA), EC 2.6.1.17
   2-Oxoglutarate + N-Succinyl-LL-2,6-diaminoheptanedioate <=> L-Glutamate + N-Succinyl-2-L-amino-6-oxoheptanedioate  (cytosol)
   Genes: ZMO1_ZMO0408 or ZMO1_ZMO1382 or ZMO1_ZMO1918 or ZMO1_ZMO0408 or ZMO1_ZMO1382 or ZMO1_ZMO1918 or ZMO1_ZMO0408 or ZMO1_ZMO1382 or ZMO1_ZMO1918 or ZMO1_ZMO0408 or ZMO1_ZMO1382 or ZMO1_ZMO1918

9. Aspartate kinase (ASPK), EC 2.7.2.4
   L-Aspartate + ATP <=> ADP + 4-Phospho-L-aspartate  (cytosol)
   Genes: ZMO1_ZMO1653 and ZMO1_ZMO1494

10. Aspartate-semialdehyde dehydrogenase (ASAD), EC 1.2.1.11
   L-Aspartate 4-semialdehyde + Phosphate + NADP+ <=> H+ + NADPH + 4-Phospho-L-aspartate  (cytosol)
   Genes: ZMO1_ZMO1407

11. Homoserine dehydrogenase (NADPH) (HSDy), EC 1.1.1.3
   L-Homoserine + NADP+ <=> H+ + L-Aspartate 4-semialdehyde + NADPH  (cytosol)
   Genes: ZMO1_ZMO0483

12. Dihydrodipicolinate synthase (DHDPS)
   L-Aspartate 4-semialdehyde + Pyruvate => H+ + 2 H2O + 2,3-Dihydrodipicolinate  (cytosol)
   Genes: ZMO1_ZMO0720 and ZMO1_ZMO1853

13. Dihydrodipicolinate reductase (NADPH) (DHDPRy), EC 1.3.1.26
   H+ + NADPH + 2,3-Dihydrodipicolinate => NADP+ + 2,3,4,5-Tetrahydrodipicolinate  (cytosol)
   Genes: ZMO1_ZMO0707

14. Tetrahydrodipicolinate succinylase (THDPS), EC 2.3.1.117
   H2O + 2,3,4,5-Tetrahydrodipicolinate + Succinyl-CoA => N-Succinyl-2-L-amino-6-oxoheptanedioate + CoA  (cytosol)
   Genes: ZMO1_ZMO0431

15. Phospho-L-threonine phosphatase (periplasmic) (PTHRpp), EC 3.1.3
   H2O + L-Threonine O-3-phosphate => L-Threonine + Phosphate  (periplasm)
   Genes: ZMO1_ZMO0086

16. L-allo-Threonine Aldolase (THRA2)
   L-Allo-threonine => Glycine + Acetaldehyde  (cytosol)
   Genes: ZMO1_ZMO1201 or ZMO1_ZMO1347

17. L-allo-threonine dehydrogenase (ATHRDHr), EC 1.1.1.381
   NADP+ + L-Allo-threonine <=> H+ + L-2-Amino-3-oxobutanoate + NADPH  (cytosol)
   Genes: ZMO1_ZMO0226 or ZMO1_ZMO1576 or ZMO1_ZMO1578

18. L-2-amino-3-oxobutanoate decarboxylation (spontaneous) (AOBUTDs), EC 1.1.1.381
   H+ + L-2-Amino-3-oxobutanoate => Aminoacetone + CO2  (cytosol)
   Genes: ZMO1_ZMO1576 or ZMO1_ZMO1578 or ZMO1_ZMO1372 or ZMO1_ZMO0309 or ZMO1_ZMO0169

19. Aminopropanol dehydrogenase reversible (APPLDHr), EC 1.1.1.75, 2.3.1.37
   H+ + Aminoacetone + NADH <=> NAD+ + 1-Aminopropan-2-ol  (cytosol)
   Genes: ZMO1_ZMO1771